TCA cycle in Helicobacter pylori 26695
Subsystem of Helicobacter_pylori_26695_SEED_model (dengxiao01/model_contorl), a genome-scale metabolic model of Helicobacter pylori 26695. It holds 3 reactions and 4 genes.
The model file names no subsystems; reactions are grouped by the subsystem or pathway that their identifiers have in BiGG, VMH, KEGG or MetaCyc, so a group may be only a fragment of its pathway.

1. mnxr154367c3, EC 4.2.1.3, 4.2.1.4
   cis-aconitate + H2O <-> citrate  (cytoplasm)
   Genes: peg.770

2. mnxr188596c3, EC 1.2.7.3
   succinyl-CoA + CO2 + a reduced ferredoxin [iron-sulfur] cluster <-> an oxidized ferredoxin [iron-sulfur] cluster + 2-oxoglutarate + CoA  (cytoplasm)
   Genes: peg.582 and peg.583 and peg.584

3. mnxr191427c3, EC 4.2.1.3
   cis-aconitate + H2O <-> isocitrate(3-)  (cytoplasm)
   Genes: peg.770